One subsystem of Pp12_14_07_ (auz107/DS_Lab), a genome-scale metabolic model of Pseudomonas putida KT2440: 32 reactions and 16 genes.

1. catechol 2,3-dioxygenase, EC 1.13.11.2
   Catechol + O2 → 2-Hydroxymuconate semialdehyde  (cytoplasm)
   Genes: pWW0_097

2. 2-Hydroxymuconate semialdehyde, EC 1.2.1.85
   2-Hydroxymuconate semialdehyde + H2O + NAD+ → 2-Hydroxymuconate + 3 H+ + NADH  (cytoplasm)
   Genes: pWW0_096

3. 4-oxalocrotonate tautomerase, EC 5.3.2.6
   2-Hydroxymuconate ⇌ 4-oxalocrotonate  (cytoplasm)
   Genes: pWW0_090

4. 4-oxalocrotonate decarboxylase
   H+ + 4-oxalocrotonate → CO2 + 2-Oxopent-4-enoate  (cytoplasm)
   Genes: pWW0_091

5. 2-oxopent-4-enoate hydratase, EC 4.2.1.80
   H2O + 2-Oxopent-4-enoate → 4-Hydroxy-2-oxopentanoate  (cytoplasm)
   Genes: pWW0_094

6. 4-hydroxy-2-oxopentanoate aldolase, EC 4.1.2, 4.1.2.n4, 4.1.3.39
   4-Hydroxy-2-oxopentanoate → Acetaldehyde + Pyruvate  (cytoplasm)
   Genes: pWW0_092

7. acetaldehyde dehydrogenase (acetylating), EC 1.2.1.10
   Acetaldehyde + CoA + NAD+ ⇌ Acetyl-CoA + H+ + NADH  (cytoplasm)
   Genes: pWW0_093

8. 2-hydroxymuconic semi-aldehyde, EC 3.7.1.9
   2-Hydroxymuconate semialdehyde + H2O → Formate + 2 H+ + 2-Oxopent-4-enoate  (cytoplasm)
   Genes: pWW0_095

9. toluene monooxygenase (pWW0), EC 1.14.13.-, 1.14.13.
   H+ + m-Xylene + NADH + O2 → 3-methylbenzyl alcohol + H2O + NAD+  (cytoplasm)
   Genes: pWW0_129 and pWW0_130

10. Benzyl alcohol dehydrogenase, EC 1.1.1.21, 1.1.1.90
   3-methylbenzyl alcohol + NAD+ → 3-Methylbenzaldehyde + H+ + NADH  (cytoplasm)
   Genes: pWW0_128

11. Benzaldehyde dehydrogenase, EC 1.2.1.28, 1.2.1.3, 1.2.1.7
   3-Methylbenzaldehyde + H2O + NAD+ → 2 H+ + m-toluate + NADH  (cytoplasm)
   Genes: pWW0_131

12. benzoate 1,2-dioxygenase, EC 1.14.12.-, 1.14.12.10
   H+ + m-toluate + NADH + O2 → 1,2-Dihydroxy-3-methylcyclohexa-3,5-dienecarboxylate + NAD+  (cytoplasm)
   Genes: pWW0_102 and pWW0_101 and pWW0_100

13. 1,2-dihydrodihydroxybenzoate dehydrogenase, EC 1.3.1.-
   1,2-Dihydroxy-3-methylcyclohexa-3,5-dienecarboxylate + NAD+ → 3-Methylcatechol + CO2 + NADH  (cytoplasm)
   Genes: pWW0_099

14. catechol 2,3-dioxygenase (m-xylene), EC 1.13.11.-, 1.13.11.2, 1.13.11.39
   3-Methylcatechol + O2 → 2-Hydroxy-6-keto-2,4-heptadienoate + H+  (cytoplasm)
   Genes: pWW0_097

15. 2-hydroxymuconic semi-aldehyde (m-xylene), EC 3.7.1, 3.7.1.-
   2-Hydroxy-6-keto-2,4-heptadienoate + H2O → Acetate + 2-Hydroxy-2,4-pentadienoate + H+  (cytoplasm)
   Genes: pWW0_095

16. 2-oxopent-4-enoate hydratase(m-xylene)
   2-Hydroxy-2,4-pentadienoate + H2O → 4-Hydroxy-2-oxovalerate  (cytoplasm)
   Genes: pWW0_094

17. 4-hydroxy-2-oxopentanoate aldolase(m-xylene)
   4-Hydroxy-2-oxovalerate → Acetaldehyde + Pyruvate  (cytoplasm)
   Genes: pWW0_092

18. toluene monooxygenase (pWW0), EC 1.14.13.-, 1.14.13.
   H+ + NADH + O2 + p-methyltoluene → 4-methylbenzyl alcohol + H2O + NAD+  (cytoplasm)
   Genes: pWW0_129 and pWW0_130

19. Benzyl alcohol dehydrogenase, EC 1.1.1.21, 1.1.1.90
   4-methylbenzyl alcohol + NAD+ → p-methylbenzaldehyde + H+ + NADH  (cytoplasm)
   Genes: pWW0_128

20. Benzaldehyde dehydrogenase, EC 1.2.1.28, 1.2.1.3, 1.2.1.7
   p-methylbenzaldehyde + H2O + NAD+ → 2 H+ + NADH + p-toluate  (cytoplasm)
   Genes: pWW0_131

21. benzoate 1,2-dioxygenase, EC 1.14.12.-, 1.14.12.10
   H+ + NADH + O2 + p-toluate → cis-1,2-Dihydroxy-4-methylcyclohexa-3,5-diene-1-carboxylate + NAD+  (cytoplasm)
   Genes: pWW0_102 and pWW0_101 and pWW0_100

22. 1,2-dihydrodihydroxybenzoate dehydrogenase, EC 1.3.1.67
   cis-1,2-Dihydroxy-4-methylcyclohexa-3,5-diene-1-carboxylate + NAD+ → 4-Methylcatechol + CO2 + NADH  (cytoplasm)
   Genes: pWW0_099

23. catechol 2,3-dioxygenase, EC 1.13.11.2
   4-Methylcatechol + O2 → H+ + 2-Hydroxy-5-methyl-cis,cis-muconic semialdehyde  (cytoplasm)
   Genes: pWW0_097

24. 2-Hydroxymuconate semialdehyde, EC 1.2.1.32, 1.2.1.85
   H2O + 2-Hydroxy-5-methyl-cis,cis-muconic semialdehyde + NAD+ → 2 H+ + 2-Hydroxy-5-methyl-cis,cis-muconate + NADH  (cytoplasm)
   Genes: pWW0_096

25. 4-oxalocrotonate tautomerase (pXylene), EC 5.3.2.6
   2-Hydroxy-5-methyl-cis,cis-muconate ⇌ 2-oxo-5-methyl-cis-muconate  (cytoplasm)
   Genes: pWW0_090

26. 4-oxalocrotonate decarboxylase(p-xylene), EC 4.1.1.77
   2-oxo-5-methyl-cis-muconate + H+ → 2-Hydroxy-cis-hex-2,4-dienoate + CO2  (cytoplasm)
   Genes: pWW0_091

27. 2-oxopent-4-enoate hydratase(p-xylene), EC 4.2.1.132, 4.2.1.80
   2-Hydroxy-cis-hex-2,4-dienoate + H2O → 4-Hydroxy-2-oxohexanoic acid  (cytoplasm)
   Genes: pWW0_094

28. 4-hydroxy-2-oxopentanoate aldolase(p-xylene), EC 4.1.2, 4.1.2.n4, 4.1.3.39
   4-Hydroxy-2-oxohexanoic acid → Propanal + Pyruvate  (cytoplasm)
   Genes: pWW0_092

29. 2-hydroxymuconic semi-aldehyde (p-xylene), EC 3.7.1.9
   H2O + 2-Hydroxy-5-methyl-cis,cis-muconic semialdehyde → 2-Hydroxy-cis-hex-2,4-dienoate + Formate + H+  (cytoplasm)
   Genes: pWW0_095

30. toluene monooxygenase (pWW0), EC 1.14.13, 1.14.13.
   H+ + NADH + O2 + Toluene → Benzyl alcohol + H2O + NAD+  (cytoplasm)
   Genes: pWW0_129 and pWW0_130

31. Benzyl alcohol dehydrogenase, EC 1.1.1.1, 1.1.1.21, 1.1.1.90
   Benzyl alcohol + NAD+ → Benzaldehyde + H+ + NADH  (cytoplasm)
   Genes: pWW0_128

32. Benzaldehyde dehydrogenase, EC 1.2.1.28, 1.2.1.29
   Benzaldehyde + H2O + NAD+ → Benzoate + 2 H+ + NADH  (cytoplasm)
   Genes: pWW0_131

Subsystem: Toluene Pathway